Pentose phosphate pathway in Lacticaseibacillus casei
Subsystem of Lactobacillus casei (jmcamza/biotech-strains-gems), a genome-scale metabolic model of Lacticaseibacillus casei. It holds 11 reactions and 15 genes.
The model file names no subsystems; reactions are grouped by the subsystem or pathway that their identifiers have in BiGG, VMH, KEGG or MetaCyc, so a group may be only a fragment of its pathway.

1. 2-dehydro-3-deoxy-phosphogluconate aldolase (EDA), EC 4.1.2.55
   2-Dehydro-3-deoxy-D-gluconate 6-phosphate → Glyceraldehyde 3-phosphate + Pyruvate  (cytosol)
   Genes: WP_049171809.1 or WP_049171844.1

2. Transaldolase (TALA), EC 2.2.1.2
   Glyceraldehyde 3-phosphate + Sedoheptulose 7-phosphate ⇌ D-Erythrose 4-phosphate + D-Fructose 6-phosphate  (cytosol)
   Genes: WP_087911496.1 or WP_087912284.1

3. Sedoheptulose 1,7-bisphosphate D-glyceraldehyde-3-phosphate-lyase (FBA3), EC 4.1.2.13
   Sedoheptulose 1,7-bisphosphate ⇌ Dihydroxyacetone phosphate + D-Erythrose 4-phosphate  (cytosol)
   Genes: WP_087911338.1

4. Transketolase (TKT2), EC 2.2.1.1
   D-Erythrose 4-phosphate + D-Xylulose 5-phosphate ⇌ D-Fructose 6-phosphate + Glyceraldehyde 3-phosphate  (cytosol)
   Genes: WP_087911501.1 and WP_087911502.1

5. Transketolase (TKT1), EC 2.2.1.1
   Alpha-D-Ribose 5-phosphate + D-Xylulose 5-phosphate ⇌ Glyceraldehyde 3-phosphate + Sedoheptulose 7-phosphate  (cytosol)
   Genes: WP_087911501.1 and WP_087911502.1

6. Glucose 6-phosphate dehydrogenase (G6PDH2r), EC 1.1.1.49
   D-Glucose 6-phosphate + NADP+ ⇌ 6-phospho-D-glucono-1,5-lactone + H+ + NADPH  (cytosol)
   Genes: WP_087911718.1

7. 6-phosphogluconolactonase (PGL), EC 3.1.1.31
   6-phospho-D-glucono-1,5-lactone + H2O → 6-Phospho-D-gluconate + H+  (cytosol)
   Genes: WP_087911823.1

8. Phosphogluconate dehydrogenase (GND), EC 1.1.1.44
   6-Phospho-D-gluconate + NADP+ → CO2 + NADPH + D-Ribulose 5-phosphate  (cytosol)
   Genes: WP_087911388.1 or WP_087912274.1

9. Ribulose 5-phosphate 3-epimerase (RPE), EC 5.1.3.1
   D-Ribulose 5-phosphate ⇌ D-Xylulose 5-phosphate  (cytosol)
   Genes: WP_087912246.1 or WP_087913053.1

10. Ribose-5-phosphate isomerase (RPI), EC 5.3.1.6
   Alpha-D-Ribose 5-phosphate ⇌ D-Ribulose 5-phosphate  (cytosol)
   Genes: WP_010490710.1

11. Glucose 6 phosphate isomerase (G6PI), EC 5.3.1.9
   D-Glucose 6-phosphate ⇌ Beta D glucose 6 phosphate  (cytosol)
   Genes: WP_039638901.1